scoGEM: streptorubin B biosynthesis
Organism: Streptomyces coelicolor A3(2)
1 reaction and 1 gene.
The model file names no subsystems; reactions are grouped by the subsystem or pathway that their identifiers have in BiGG, VMH, KEGG or MetaCyc, so a group may be only a fragment of its pathway.

reaction | equation | compartment | EC | gene rule | PMID
SRUBSYN | 2 H+ + O2 + undecylprodigiosin → 2 H2O + Streptorubin B | cytoplasm | - | SCO5897 | -